R_intestinalis_L182 (cumbof/muODE): tetracenomycin C biosynthesis
Organism: an organism or community that the file does not name
3 reactions and 3 genes.

1. malonyl-CoA carboxy-lyase (acetyl-CoA-forming) (rxn00174_c0), EC 4.1.1.9
   H+ + Malonyl-CoA => CO2 + Acetyl-CoA  (cytosol)
   Genes: LR027880_1_313

2. Methylmalonyl-CoA carboxy-lyase (rxn03674_c0), EC 4.1.1.9
   Methylmalonyl-CoA => CO2 + Propionyl-CoA  (cytosol)
   Genes: (LR027880_1_2070 and LR027880_1_2073) or LR027880_1_313

3. methylmalonyl-CoA carboxy-lyase (rxn15539_c0), EC 4.1.1.9
   H+ + L-methylmalonyl-CoA => CO2 + Propionyl-CoA  (cytosol)
   Genes: (LR027880_1_2070 and LR027880_1_2073) or LR027880_1_313